Metabolic pathways - Streptococcus suis BM407 (serotype 2) (part 1 of 5)
KEGG pathway ssb01100
Organism: Streptococcus suis BM407 (serotype 2) (Prokaryotes > Bacteria > Bacilli > Streptococcus)
The steps and any description are KEGG's general ones. This genome's genes are matched to them by orthology.
Only part of this genome's gene assignments is listed here.
Class: Pathway map

Fatty acid biosynthesis, elongation (module M00083, complete in this genome):
1. Acetyl-[acyl-carrier protein] + Malonyl-[acyl-carrier protein] <=> Acetoacetyl-[acp]. Acetyl-[acyl-carrier protein] + Malonyl-[acyl-carrier protein] <=> Acetoacetyl-[acp] + CO2 + Acyl-carrier protein (R04355, EC 2.3.1.179). Catalysed by 3-oxoacyl-[acyl-carrier-protein] synthase II: fabF (SSUBM407_1675).
2. Acetoacetyl-[acp] <=> (3R)-3-Hydroxybutanoyl-[acyl-carrier protein]. (3R)-3-Hydroxybutanoyl-[acyl-carrier protein] + NADP+ <=> Acetoacetyl-[acp] + NADPH + H+ (R04533, EC 1.1.1.100). Catalysed by 3-oxoacyl-[acyl-carrier protein] reductase: SSUBM407_1477, fabG (SSUBM407_1676).
3. (3R)-3-Hydroxybutanoyl-[acyl-carrier protein] <=> But-2-enoyl-[acyl-carrier protein]. (3R)-3-Hydroxybutanoyl-[acyl-carrier protein] <=> But-2-enoyl-[acyl-carrier protein] + H2O (R04428, EC 4.2.1.59). Catalysed by 3-hydroxyacyl-[acyl-carrier-protein] dehydratase: fabZ (SSUBM407_1673).
4. But-2-enoyl-[acyl-carrier protein] <=> Butyryl-[acp]. Butyryl-[acp] + NAD+ <=> But-2-enoyl-[acyl-carrier protein] + NADH + H+ (R04429, EC 1.3.1.9). Catalysed by enoyl-[acyl-carrier protein] reductase II: fabK (SSUBM407_1678).
5. Butyryl-[acp] + Malonyl-[acyl-carrier protein] <=> 3-Oxohexanoyl-[acp]. Butyryl-[acp] + Malonyl-[acyl-carrier protein] <=> 3-Oxohexanoyl-[acp] + CO2 + Acyl-carrier protein (R04952, EC 2.3.1.179). Catalysed by 3-oxoacyl-[acyl-carrier-protein] synthase II: fabF.
6. 3-Oxohexanoyl-[acp] <=> (3R)-3-Hydroxyhexanoyl-[acyl-carrier protein]. (3R)-3-Hydroxyhexanoyl-[acyl-carrier protein] + NADP+ <=> 3-Oxohexanoyl-[acp] + NADPH + H+ (R04953, EC 1.1.1.100). Catalysed by 3-oxoacyl-[acyl-carrier protein] reductase: SSUBM407_1477, fabG.
7. (3R)-3-Hydroxyhexanoyl-[acyl-carrier protein] <=> trans-Hex-2-enoyl-[acp]. (3R)-3-Hydroxyhexanoyl-[acyl-carrier protein] <=> trans-Hex-2-enoyl-[acp] + H2O (R04954, EC 4.2.1.59). Catalysed by 3-hydroxyacyl-[acyl-carrier-protein] dehydratase: fabZ.
8. trans-Hex-2-enoyl-[acp] <=> Hexanoyl-[acp]. Hexanoyl-[acp] + NAD+ <=> trans-Hex-2-enoyl-[acp] + NADH + H+ (R04955, EC 1.3.1.9). Catalysed by enoyl-[acyl-carrier protein] reductase II: fabK.
9. Hexanoyl-[acp] + Malonyl-[acyl-carrier protein] <=> 3-Oxooctanoyl-[acp]. Hexanoyl-[acp] + Malonyl-[acyl-carrier protein] <=> 3-Oxooctanoyl-[acp] + CO2 + Acyl-carrier protein (R04957, EC 2.3.1.179). Catalysed by 3-oxoacyl-[acyl-carrier-protein] synthase II: fabF.
10. 3-Oxooctanoyl-[acp] <=> (3R)-3-Hydroxyoctanoyl-[acyl-carrier protein]. (3R)-3-Hydroxyoctanoyl-[acyl-carrier protein] + NADP+ <=> 3-Oxooctanoyl-[acp] + NADPH + H+ (R04536, EC 1.1.1.100). Catalysed by 3-oxoacyl-[acyl-carrier protein] reductase: SSUBM407_1477, fabG.
11. (3R)-3-Hydroxyoctanoyl-[acyl-carrier protein] <=> trans-Oct-2-enoyl-[acp]. (3R)-3-Hydroxyoctanoyl-[acyl-carrier protein] <=> trans-Oct-2-enoyl-[acp] + H2O (R04537, EC 4.2.1.59). Catalysed by 3-hydroxyacyl-[acyl-carrier-protein] dehydratase: fabZ.
12. trans-Oct-2-enoyl-[acp] <=> Octanoyl-[acp]. Octanoyl-[acp] + NAD+ <=> trans-Oct-2-enoyl-[acp] + NADH + H+ (R04958, EC 1.3.1.9). Catalysed by enoyl-[acyl-carrier protein] reductase II: fabK.
13. Octanoyl-[acp] + Malonyl-[acyl-carrier protein] <=> 3-Oxodecanoyl-[acp]. Octanoyl-[acp] + Malonyl-[acyl-carrier protein] <=> 3-Oxodecanoyl-[acp] + CO2 + Acyl-carrier protein (R04960, EC 2.3.1.179). Catalysed by 3-oxoacyl-[acyl-carrier-protein] synthase II: fabF.
14. 3-Oxodecanoyl-[acp] <=> (3R)-3-Hydroxydecanoyl-[acyl-carrier protein]. (3R)-3-Hydroxydecanoyl-[acyl-carrier protein] + NADP+ <=> 3-Oxodecanoyl-[acp] + NADPH (R04534, EC 1.1.1.100). Catalysed by 3-oxoacyl-[acyl-carrier protein] reductase: SSUBM407_1477, fabG.
15. (3R)-3-Hydroxydecanoyl-[acyl-carrier protein] <=> trans-Dec-2-enoyl-[acp]. (3R)-3-Hydroxydecanoyl-[acyl-carrier protein] <=> trans-Dec-2-enoyl-[acp] + H2O (R04535, EC 4.2.1.59). Catalysed by 3-hydroxyacyl-[acyl-carrier-protein] dehydratase: fabZ.
16. trans-Dec-2-enoyl-[acp] <=> Decanoyl-[acp]. Decanoyl-[acp] + NAD+ <=> trans-Dec-2-enoyl-[acp] + NADH + H+ (R04961, EC 1.3.1.9). Catalysed by enoyl-[acyl-carrier protein] reductase II: fabK.
17. Decanoyl-[acp] + Malonyl-[acyl-carrier protein] <=> 3-Oxododecanoyl-[acp]. Decanoyl-[acp] + Malonyl-[acyl-carrier protein] <=> 3-Oxododecanoyl-[acp] + CO2 + Acyl-carrier protein (R04963, EC 2.3.1.179). Catalysed by 3-oxoacyl-[acyl-carrier-protein] synthase II: fabF.
18. 3-Oxododecanoyl-[acp] <=> (3R)-3-Hydroxydodecanoyl-[acyl-carrier protein]. (3R)-3-Hydroxydodecanoyl-[acyl-carrier protein] + NADP+ <=> 3-Oxododecanoyl-[acp] + NADPH + H+ (R04964, EC 1.1.1.100). Catalysed by 3-oxoacyl-[acyl-carrier protein] reductase: SSUBM407_1477, fabG.
19. (3R)-3-Hydroxydodecanoyl-[acyl-carrier protein] <=> trans-Dodec-2-enoyl-[acp]. (3R)-3-Hydroxydodecanoyl-[acyl-carrier protein] <=> trans-Dodec-2-enoyl-[acp] + H2O (R04965, EC 4.2.1.59). Catalysed by 3-hydroxyacyl-[acyl-carrier-protein] dehydratase: fabZ.
20. trans-Dodec-2-enoyl-[acp] <=> Dodecanoyl-[acyl-carrier protein]. Dodecanoyl-[acyl-carrier protein] + NAD+ <=> trans-Dodec-2-enoyl-[acp] + NADH + H+ (R04724, EC 1.3.1.9). Catalysed by enoyl-[acyl-carrier protein] reductase II: fabK.
21. Dodecanoyl-[acyl-carrier protein] + Malonyl-[acyl-carrier protein] <=> 3-Oxotetradecanoyl-[acp]. Dodecanoyl-[acyl-carrier protein] + Malonyl-[acyl-carrier protein] <=> 3-Oxotetradecanoyl-[acp] + CO2 + Acyl-carrier protein (R04726, EC 2.3.1.179). Catalysed by 3-oxoacyl-[acyl-carrier-protein] synthase II: fabF.
22. 3-Oxotetradecanoyl-[acp] <=> (3R)-3-Hydroxytetradecanoyl-[acyl-carrier protein]. (3R)-3-Hydroxytetradecanoyl-[acyl-carrier protein] + NADP+ <=> 3-Oxotetradecanoyl-[acp] + NADPH + H+ (R04566, EC 1.1.1.100). Catalysed by 3-oxoacyl-[acyl-carrier protein] reductase: SSUBM407_1477, fabG.
23. (3R)-3-Hydroxytetradecanoyl-[acyl-carrier protein] <=> trans-Tetradec-2-enoyl-[acp]. (3R)-3-Hydroxytetradecanoyl-[acyl-carrier protein] <=> trans-Tetradec-2-enoyl-[acp] + H2O (R04568, EC 4.2.1.59). Catalysed by 3-hydroxyacyl-[acyl-carrier-protein] dehydratase: fabZ.
24. trans-Tetradec-2-enoyl-[acp] <=> Tetradecanoyl-[acp]. Tetradecanoyl-[acp] + NAD+ <=> trans-Tetradec-2-enoyl-[acp] + NADH + H+ (R04966, EC 1.3.1.9). Catalysed by enoyl-[acyl-carrier protein] reductase II: fabK.
25. Tetradecanoyl-[acp] + Malonyl-[acyl-carrier protein] <=> 3-Oxohexadecanoyl-[acp]. Tetradecanoyl-[acp] + Malonyl-[acyl-carrier protein] <=> 3-Oxohexadecanoyl-[acp] + CO2 + Acyl-carrier protein (R04968, EC 2.3.1.179). Catalysed by 3-oxoacyl-[acyl-carrier-protein] synthase II: fabF.
26. 3-Oxohexadecanoyl-[acp] <=> (3R)-3-Hydroxypalmitoyl-[acyl-carrier protein]. (3R)-3-Hydroxypalmitoyl-[acyl-carrier protein] + NADP+ <=> 3-Oxohexadecanoyl-[acp] + NADPH + H+ (R04543, EC 1.1.1.100). Catalysed by 3-oxoacyl-[acyl-carrier protein] reductase: SSUBM407_1477, fabG.
27. (3R)-3-Hydroxypalmitoyl-[acyl-carrier protein] <=> trans-Hexadec-2-enoyl-[acp]. (3R)-3-Hydroxypalmitoyl-[acyl-carrier protein] <=> trans-Hexadec-2-enoyl-[acp] + H2O (R04544, EC 4.2.1.59). Catalysed by 3-hydroxyacyl-[acyl-carrier-protein] dehydratase: fabZ.
28. trans-Hexadec-2-enoyl-[acp] <=> Hexadecanoyl-[acp]. Hexadecanoyl-[acp] + NAD+ <=> trans-Hexadec-2-enoyl-[acp] + NADH + H+ (R04969, EC 1.3.1.9). Catalysed by enoyl-[acyl-carrier protein] reductase II: fabK.

Pentose phosphate pathway (Pentose phosphate cycle) (module M00004, complete in this genome):
1. beta-D-Glucose 6-phosphate <=> D-Glucono-1,5-lactone 6-phosphate. beta-D-Glucose 6-phosphate + NADP+ <=> D-Glucono-1,5-lactone 6-phosphate + NADPH + H+ (R02736, EC 1.1.1.363, 1.1.1.49). Catalysed by glucose-6-phosphate 1-dehydrogenase: zwf (SSUBM407_0761). Alternatively: beta-D-Glucose 6-phosphate + NAD+ <=> D-Glucono-1,5-lactone 6-phosphate + NADH + H+ (R10907, EC 1.1.1.363). Catalysed by glucose-6-phosphate 1-dehydrogenase: zwf.
2. D-Glucono-1,5-lactone 6-phosphate <=> 6-Phospho-D-gluconate. D-Glucono-1,5-lactone 6-phosphate + H2O <=> 6-Phospho-D-gluconate (R02035, EC 3.1.1.31). Catalysed by 6-phosphogluconolactonase: SSUBM407_1392.
3. 6-Phospho-D-gluconate <=> D-Ribulose 5-phosphate. 6-Phospho-D-gluconate + NADP+ <=> D-Ribulose 5-phosphate + CO2 + NADPH + H+ (R01528, EC 1.1.1.44). Catalysed by 6-phosphogluconate dehydrogenase: gnd (SSUBM407_1615). Alternatively: 6-Phospho-D-gluconate + NAD+ <=> D-Ribulose 5-phosphate + CO2 + NADH + H+ (R10221, EC 1.1.1.343). Catalysed by 6-phosphogluconate dehydrogenase: gnd.
4. D-Ribulose 5-phosphate <=> D-Xylulose 5-phosphate (R01529, EC 5.1.3.1). Catalysed by ribulose-phosphate 3-epimerase: rpe (SSUBM407_1855).
5. From the product of step 3: D-Ribulose 5-phosphate <=> D-Ribose 5-phosphate. D-Ribose 5-phosphate <=> D-Ribulose 5-phosphate (R01056, EC 5.3.1.6). Catalysed by ribose 5-phosphate isomerase A: rpiA (SSUBM407_1347).
6. D-Ribose 5-phosphate + D-Xylulose 5-phosphate <=> Sedoheptulose 7-phosphate + D-Glyceraldehyde 3-phosphate. Sedoheptulose 7-phosphate + D-Glyceraldehyde 3-phosphate <=> D-Ribose 5-phosphate + D-Xylulose 5-phosphate (R01641, EC 2.2.1.1). Catalysed by transketolase: SSUBM407_0175, SSUBM407_0176, tkt (SSUBM407_1909).
7. Sedoheptulose 7-phosphate + D-Glyceraldehyde 3-phosphate <=> D-Erythrose 4-phosphate + D-Fructose 6-phosphate (R08575, EC 2.2.1.2). Catalysed by transaldolase: fsaA (SSUBM407_1163).
8. D-Erythrose 4-phosphate + D-Xylulose 5-phosphate <=> D-Fructose 6-phosphate + D-Glyceraldehyde 3-phosphate. D-Fructose 6-phosphate + D-Glyceraldehyde 3-phosphate <=> D-Erythrose 4-phosphate + D-Xylulose 5-phosphate (R01067, EC 2.2.1.1). Catalysed by transketolase: SSUBM407_0175, SSUBM407_0176, tkt.
9. D-Fructose 6-phosphate <=> alpha-D-Glucose 6-phosphate. alpha-D-Glucose 6-phosphate <=> D-Fructose 6-phosphate (R13199, EC 5.3.1.9). Catalysed by glucose-6-phosphate isomerase: pgi (SSUBM407_1906).
10. alpha-D-Glucose 6-phosphate <=> beta-D-Glucose 6-phosphate (R02739, EC 5.3.1.9). Catalysed by glucose-6-phosphate isomerase: pgi.

Valine/isoleucine biosynthesis, pyruvate => valine / 2-oxobutanoate => isoleucine (module M00019, complete in this genome):
1. Pyruvate <=> (S)-2-Acetolactate. (S)-2-Acetolactate + CO2 <=> 2 Pyruvate (R00226, EC 2.2.1.6). Catalysed by acetolactate synthase I/II/III large subunit: alsS (SSUBM407_1754); acetolactate synthase I/III small subunit: ilvH (SSUBM407_1753).
2. (S)-2-Acetolactate <=> 3-Hydroxy-3-methyl-2-oxobutanoic acid (R05071, EC 1.1.1.86). Catalysed by ketol-acid reductoisomerase: ilvC (SSUBM407_1752).
3. 3-Hydroxy-3-methyl-2-oxobutanoic acid => (R)-2,3-Dihydroxy-3-methylbutanoate. (R)-2,3-Dihydroxy-3-methylbutanoate + NADP+ <=> 3-Hydroxy-3-methyl-2-oxobutanoic acid + NADPH + H+ (R04440, EC 1.1.1.86). Catalysed by ketol-acid reductoisomerase: ilvC.
* Alternative to steps 2-3: (S)-2-Acetolactate => (R)-2,3-Dihydroxy-3-methylbutanoate. (R)-2,3-Dihydroxy-3-methylbutanoate + NADP+ <=> (S)-2-Acetolactate + NADPH + H+ (R04439, EC 1.1.1.86). Catalysed by ketol-acid reductoisomerase: ilvC.
4. (R)-2,3-Dihydroxy-3-methylbutanoate <=> 3-Methyl-2-oxobutanoic acid. (R)-2,3-Dihydroxy-3-methylbutanoate <=> 3-Methyl-2-oxobutanoic acid + H2O (R04441, EC 4.2.1.9). Catalysed by dihydroxy-acid dehydratase: ilvD (SSUBM407_1758).
5. 3-Methyl-2-oxobutanoic acid <=> L-Valine. L-Valine + 2-Oxoglutarate <=> 3-Methyl-2-oxobutanoic acid + L-Glutamate (R01214, EC 2.6.1.42). Catalysed by branched-chain amino acid aminotransferase: SSUBM407_1115.
6. New starting compound: 2-Oxobutanoate <=> (S)-2-Aceto-2-hydroxybutanoate. Pyruvate + 2-Oxobutanoate <=> (S)-2-Aceto-2-hydroxybutanoate + CO2 (R08648, EC 2.2.1.6). Catalysed by acetolactate synthase I/II/III large subunit: alsS; acetolactate synthase I/III small subunit: ilvH.
7. (S)-2-Aceto-2-hydroxybutanoate <=> (R)-3-Hydroxy-3-methyl-2-oxopentanoate (R05069, EC 1.1.1.86). Catalysed by ketol-acid reductoisomerase: ilvC.
8. (R)-3-Hydroxy-3-methyl-2-oxopentanoate => (R)-2,3-Dihydroxy-3-methylpentanoate. (R)-2,3-Dihydroxy-3-methylpentanoate + NADP+ <=> (R)-3-Hydroxy-3-methyl-2-oxopentanoate + NADPH + H+ (R05068, EC 1.1.1.86). Catalysed by ketol-acid reductoisomerase: ilvC.
9. (R)-2,3-Dihydroxy-3-methylpentanoate <=> (S)-3-Methyl-2-oxopentanoic acid. (R)-2,3-Dihydroxy-3-methylpentanoate <=> (S)-3-Methyl-2-oxopentanoic acid + H2O (R05070, EC 4.2.1.9). Catalysed by dihydroxy-acid dehydratase: ilvD.
10. (S)-3-Methyl-2-oxopentanoic acid <=> L-Isoleucine. L-Isoleucine + 2-Oxoglutarate <=> (S)-3-Methyl-2-oxopentanoic acid + L-Glutamate (R02199, EC 2.6.1.42). Catalysed by branched-chain amino acid aminotransferase: SSUBM407_1115.

De novo purine biosynthesis, PRPP + glutamine => IMP (module M00048, complete in this genome):
1. 5-Phospho-alpha-D-ribose 1-diphosphate + L-Glutamine <=> 5-Phosphoribosylamine. 5-Phosphoribosylamine + Diphosphate + L-Glutamate <=> L-Glutamine + 5-Phospho-alpha-D-ribose 1-diphosphate + H2O (R01072, EC 2.4.2.14). Catalysed by amidophosphoribosyltransferase: purF (SSUBM407_0027).
2. 5-Phosphoribosylamine <=> 5'-Phosphoribosylglycinamide. ATP + 5-Phosphoribosylamine + Glycine <=> ADP + Orthophosphate + 5'-Phosphoribosylglycinamide (R04144, EC 6.3.4.13). Catalysed by phosphoribosylamine---glycine ligase: purD (SSUBM407_0031).
3. 5'-Phosphoribosylglycinamide <=> 5'-Phosphoribosyl-N-formylglycinamide. 10-Formyltetrahydrofolate + 5'-Phosphoribosylglycinamide <=> Tetrahydrofolate + 5'-Phosphoribosyl-N-formylglycinamide (R04325, EC 2.1.2.2). Catalysed by phosphoribosylglycinamide formyltransferase 1: purN (SSUBM407_0029).
4. 5'-Phosphoribosyl-N-formylglycinamide <=> 2-(Formamido)-N1-(5'-phosphoribosyl)acetamidine. ATP + 5'-Phosphoribosyl-N-formylglycinamide + L-Glutamine + H2O <=> ADP + Orthophosphate + 2-(Formamido)-N1-(5'-phosphoribosyl)acetamidine + L-Glutamate (R04463, EC 6.3.5.3). Catalysed by phosphoribosylformylglycinamidine synthase: SSUBM407_0026.
5. 2-(Formamido)-N1-(5'-phosphoribosyl)acetamidine <=> Aminoimidazole ribotide. ATP + 2-(Formamido)-N1-(5'-phosphoribosyl)acetamidine <=> ADP + Orthophosphate + Aminoimidazole ribotide (R04208, EC 6.3.3.1). Catalysed by phosphoribosylformylglycinamidine cyclo-ligase: purM (SSUBM407_0028).
6. Aminoimidazole ribotide <=> 5-Carboxyamino-1-(5-phospho-D-ribosyl)imidazole. ATP + Aminoimidazole ribotide + HCO3- <=> ADP + Orthophosphate + 5-Carboxyamino-1-(5-phospho-D-ribosyl)imidazole (R07404, EC 6.3.4.18). Catalysed by 5-(carboxyamino)imidazole ribonucleotide synthase: purK (SSUBM407_0033).
7. 5-Carboxyamino-1-(5-phospho-D-ribosyl)imidazole <=> 1-(5-Phospho-D-ribosyl)-5-amino-4-imidazolecarboxylate (R07405, EC 5.4.99.18). Catalysed by 5-(carboxyamino)imidazole ribonucleotide mutase: purE (SSUBM407_0032).
8. 1-(5-Phospho-D-ribosyl)-5-amino-4-imidazolecarboxylate <=> 1-(5'-Phosphoribosyl)-5-amino-4-(N-succinocarboxamide)-imidazole. ATP + 1-(5-Phospho-D-ribosyl)-5-amino-4-imidazolecarboxylate + L-Aspartate <=> ADP + Orthophosphate + 1-(5'-Phosphoribosyl)-5-amino-4-(N-succinocarboxamide)-imidazole (R04591, EC 6.3.2.6). Catalysed by phosphoribosylaminoimidazole-succinocarboxamide synthase: purC (SSUBM407_0025).
9. 1-(5'-Phosphoribosyl)-5-amino-4-(N-succinocarboxamide)-imidazole <=> 1-(5'-Phosphoribosyl)-5-amino-4-imidazolecarboxamide. 1-(5'-Phosphoribosyl)-5-amino-4-(N-succinocarboxamide)-imidazole <=> Fumarate + 1-(5'-Phosphoribosyl)-5-amino-4-imidazolecarboxamide (R04559, EC 4.3.2.2). Catalysed by adenylosuccinate lyase: purB (SSUBM407_0036).
10. 1-(5'-Phosphoribosyl)-5-amino-4-imidazolecarboxamide <=> 1-(5'-Phosphoribosyl)-5-formamido-4-imidazolecarboxamide. 10-Formyltetrahydrofolate + 1-(5'-Phosphoribosyl)-5-amino-4-imidazolecarboxamide <=> Tetrahydrofolate + 1-(5'-Phosphoribosyl)-5-formamido-4-imidazolecarboxamide (R04560, EC 2.1.2.3). Catalysed by phosphoribosylaminoimidazolecarboxamide formyltransferase / IMP cyclohydrolase: purH (SSUBM407_0030).
11. 1-(5'-Phosphoribosyl)-5-formamido-4-imidazolecarboxamide <=> IMP. IMP + H2O <=> 1-(5'-Phosphoribosyl)-5-formamido-4-imidazolecarboxamide (R01127, EC 3.5.4.10). Catalysed by phosphoribosylaminoimidazolecarboxamide formyltransferase / IMP cyclohydrolase: purH.

Glycolysis (Embden-Meyerhof pathway), glucose => pyruvate (module M00001, complete in this genome):
1. alpha-D-Glucose <=> alpha-D-Glucose 6-phosphate. ATP + alpha-D-Glucose <=> ADP + alpha-D-Glucose 6-phosphate (R01786, EC 2.7.1.2). Catalysed by glucokinase: glkA2 (SSUBM407_0511), glkA1 (SSUBM407_1060).
2. alpha-D-Glucose 6-phosphate <=> D-Fructose 6-phosphate. Reaction R13199 (pgi), as in step 9 of module M00004.
3. D-Fructose 6-phosphate <=> D-Fructose 1,6-bisphosphate. ATP + D-Fructose 6-phosphate <=> ADP + D-Fructose 1,6-bisphosphate (R00756, EC 2.7.1.11). Catalysed by 6-phosphofructokinase 1: pfk (SSUBM407_1320).
4. D-Fructose 1,6-bisphosphate <=> Glycerone phosphate + D-Glyceraldehyde 3-phosphate (R01068, EC 4.1.2.13). Catalysed by fructose-bisphosphate aldolase, class II: fba (SSUBM407_0302).
5. Glycerone phosphate <=> D-Glyceraldehyde 3-phosphate. D-Glyceraldehyde 3-phosphate <=> Glycerone phosphate (R01015, EC 5.3.1.1). Catalysed by triosephosphate isomerase (TIM): tpi (SSUBM407_0539).
6. D-Glyceraldehyde 3-phosphate <=> 3-Phospho-D-glyceroyl phosphate. D-Glyceraldehyde 3-phosphate + Orthophosphate + NAD+ <=> 3-Phospho-D-glyceroyl phosphate + NADH + H+ (R01061, EC 1.2.1.12). Catalysed by glyceraldehyde 3-phosphate dehydrogenase (phosphorylating): plr (SSUBM407_0148).
7. 3-Phospho-D-glyceroyl phosphate <=> 3-Phospho-D-glycerate. ATP + 3-Phospho-D-glycerate <=> ADP + 3-Phospho-D-glyceroyl phosphate (R01512, EC 2.7.2.3). Catalysed by phosphoglycerate kinase: pgk (SSUBM407_0149).
8. 3-Phospho-D-glycerate <=> 2-Phospho-D-glycerate. 2-Phospho-D-glycerate <=> 3-Phospho-D-glycerate (R01518, EC 5.4.2.11). Catalysed by 2,3-bisphosphoglycerate-dependent phosphoglycerate mutase: gpmA (SSUBM407_1527).
9. 2-Phospho-D-glycerate <=> Phosphoenolpyruvate. 2-Phospho-D-glycerate <=> Phosphoenolpyruvate + H2O (R00658, EC 4.2.1.11). Catalysed by enolase 1/2/3: eno (SSUBM407_1397).
10. Phosphoenolpyruvate <=> Pyruvate. ATP + Pyruvate <=> ADP + Phosphoenolpyruvate (R00200, EC 2.7.1.40). Catalysed by pyruvate kinase: pyk (SSUBM407_1319).

Methionine biosynthesis, aspartate => homoserine => methionine (module M00017, complete in this genome):
1. L-Aspartate <=> 4-Phospho-L-aspartate. ATP + L-Aspartate <=> ADP + 4-Phospho-L-aspartate (R00480, EC 2.7.2.4). Catalysed by aspartate kinase: SSUBM407_1684.
2. 4-Phospho-L-aspartate <=> L-Aspartate 4-semialdehyde. L-Aspartate 4-semialdehyde + Orthophosphate + NADP+ <=> 4-Phospho-L-aspartate + NADPH + H+ (R02291, EC 1.2.1.11). Catalysed by aspartate-semialdehyde dehydrogenase: asd (SSUBM407_1160).
3. L-Aspartate 4-semialdehyde <=> L-Homoserine. L-Homoserine + NAD+ <=> L-Aspartate 4-semialdehyde + NADH + H+ (R01773, EC 1.1.1.3). Catalysed by homoserine dehydrogenase: hom (SSUBM407_1086). Alternatively: L-Homoserine + NADP+ <=> L-Aspartate 4-semialdehyde + NADPH + H+ (R01775, EC 1.1.1.3). Catalysed by homoserine dehydrogenase: hom.
4. L-Homoserine <=> O-Succinyl-L-homoserine. Succinyl-CoA + L-Homoserine <=> CoA + O-Succinyl-L-homoserine (R01777, EC 2.3.1.46). Catalysed by homoserine O-succinyltransferase/O-acetyltransferase: metA (SSUBM407_0651).
5. O-Succinyl-L-homoserine <=> L-Cystathionine. O-Succinyl-L-homoserine + L-Cysteine <=> L-Cystathionine + Succinate (R03260, EC 2.5.1.48). Catalysed by cystathionine gamma-synthase: SSUBM407_1453.
6. From the product of step 3: L-Homoserine <=> O-Phospho-L-homoserine. ATP + L-Homoserine <=> ADP + O-Phospho-L-homoserine (R01771, EC 2.7.1.39). Catalysed by homoserine kinase: thrB (SSUBM407_1085).
7. O-Phospho-L-homoserine <=> L-Cystathionine. Reaction R13363.
8. L-Cystathionine <=> L-Homocysteine. L-Cystathionine + H2O <=> L-Homocysteine + Ammonia + Pyruvate (R01286, EC 4.4.1.13). Catalysed by cysteine-S-conjugate beta-lyase: SSUBM407_1452.
9. L-Homocysteine <=> L-Methionine. 5-Methyltetrahydropteroyltri-L-glutamate + L-Homocysteine <=> Tetrahydropteroyltri-L-glutamate + L-Methionine (R04405, EC 2.1.1.14). Catalysed by 5-methyltetrahydropteroyltriglutamate--homocysteine methyltransferase: metE (SSUBM407_1653).

Deoxyribonucleotide biosynthesis, ADP/GDP/CDP/UDP => dATP/dGTP/dCTP/dUTP (module M00053, complete in this genome):
1. ADP <=> dADP. dADP + Thioredoxin disulfide + H2O <=> Thioredoxin + ADP (R02017, EC 1.17.4.1). Catalysed by ribonucleoside-diphosphate reductase alpha chain: SSUBM407_0742; ribonucleoside-diphosphate reductase beta chain: SSUBM407_0740.
2. dADP <=> dATP. ATP + dADP <=> ADP + dATP (R01137, EC 2.7.4.6). Catalysed by nucleoside-diphosphate kinase: ndk (SSUBM407_1052).
3. New starting compound: GDP <=> dGDP. dGDP + Thioredoxin disulfide + H2O <=> GDP + Thioredoxin (R02019, EC 1.17.4.1). Catalysed by ribonucleoside-diphosphate reductase alpha chain: SSUBM407_0742; ribonucleoside-diphosphate reductase beta chain: SSUBM407_0740.
4. dGDP <=> dGTP. ATP + dGDP <=> ADP + dGTP (R01857, EC 2.7.4.6). Catalysed by nucleoside-diphosphate kinase: ndk.
5. New starting compound: CDP <=> dCDP. dCDP + Thioredoxin disulfide + H2O <=> Thioredoxin + CDP (R02024, EC 1.17.4.1). Catalysed by ribonucleoside-diphosphate reductase alpha chain: SSUBM407_0742; ribonucleoside-diphosphate reductase beta chain: SSUBM407_0740.
6. dCDP <=> dCTP. ATP + dCDP <=> ADP + dCTP (R02326, EC 2.7.4.6). Catalysed by nucleoside-diphosphate kinase: ndk.
7. New starting compound: UDP <=> dUDP. dUDP + Thioredoxin disulfide + H2O <=> Thioredoxin + UDP (R02018, EC 1.17.4.1). Catalysed by ribonucleoside-diphosphate reductase alpha chain: SSUBM407_0742; ribonucleoside-diphosphate reductase beta chain: SSUBM407_0740.
8. dUDP <=> dUTP. ATP + dUDP <=> ADP + dUTP (R02331, EC 2.7.4.6). Catalysed by nucleoside-diphosphate kinase: ndk.

Citrate cycle, first carbon oxidation, oxaloacetate => 2-oxoglutarate (module M00010, complete in this genome):
1. Oxaloacetate + Acetyl-CoA <=> Citrate. Citrate + CoA <=> Acetyl-CoA + H2O + Oxaloacetate (R00351, EC 2.3.3.1, 2.3.3.5). Catalysed by citrate synthase: citZ (SSUBM407_0745).
2. Citrate <=> Isocitrate. Citrate <=> cis-Aconitate + H2O (R01325, EC 4.2.1.3). Catalysed by aconitate hydratase: acnA (SSUBM407_0744). Then: Isocitrate <=> cis-Aconitate + H2O (R01900, EC 4.2.1.3). Catalysed by aconitate hydratase: acnA. Alternatively: Citrate <=> Isocitrate (R01324, EC 4.2.1.3). Catalysed by aconitate hydratase: acnA.
3. Isocitrate <=> 2-Oxoglutarate. Isocitrate + NADP+ <=> Oxalosuccinate + NADPH + H+ (R01899, EC 1.1.1.42). Catalysed by isocitrate dehydrogenase: icd (SSUBM407_0746). Then: Oxalosuccinate <=> 2-Oxoglutarate + CO2 (R00268, EC 1.1.1.42). Catalysed by isocitrate dehydrogenase: icd. Alternatively: Isocitrate + NADP+ <=> 2-Oxoglutarate + CO2 + NADPH + H+ (R00267, EC 1.1.1.42). Catalysed by isocitrate dehydrogenase: icd.

UDP-MurNAc biosynthesis, Fru-6P => UDP-MurNAc (module M00995, complete in this genome):
1. D-Fructose 6-phosphate <=> D-Glucosamine 6-phosphate. L-Glutamine + D-Fructose 6-phosphate <=> L-Glutamate + D-Glucosamine 6-phosphate (R00768, EC 2.6.1.16). Catalysed by glutamine---fructose-6-phosphate transaminase (isomerizing): glmS (SSUBM407_1314).
2. D-Glucosamine 6-phosphate <=> alpha-D-Glucosamine 1-phosphate. alpha-D-Glucosamine 1-phosphate <=> D-Glucosamine 6-phosphate (R02060, EC 5.4.2.10). Catalysed by phosphoglucosamine mutase: SSUBM407_1367.
3. alpha-D-Glucosamine 1-phosphate <=> N-Acetyl-alpha-D-glucosamine 1-phosphate. Acetyl-CoA + alpha-D-Glucosamine 1-phosphate <=> CoA + N-Acetyl-alpha-D-glucosamine 1-phosphate (R05332, EC 2.3.1.157). Catalysed by bifunctional UDP-N-acetylglucosamine pyrophosphorylase / glucosamine-1-phosphate N-acetyltransferase: gcaD (SSUBM407_1474).
4. N-Acetyl-alpha-D-glucosamine 1-phosphate <=> UDP-N-acetyl-alpha-D-glucosamine. UTP + N-Acetyl-alpha-D-glucosamine 1-phosphate <=> Diphosphate + UDP-N-acetyl-alpha-D-glucosamine (R00416, EC 2.7.7.23). Catalysed by bifunctional UDP-N-acetylglucosamine pyrophosphorylase / glucosamine-1-phosphate N-acetyltransferase: gcaD.
5. UDP-N-acetyl-alpha-D-glucosamine <=> UDP-N-acetyl-3-(1-carboxyvinyl)-D-glucosamine. Phosphoenolpyruvate + UDP-N-acetyl-alpha-D-glucosamine <=> UDP-N-acetyl-3-(1-carboxyvinyl)-D-glucosamine + Orthophosphate (R00660, EC 2.5.1.7). Catalysed by UDP-N-acetylglucosamine 1-carboxyvinyltransferase: murZ (SSUBM407_1509).
6. UDP-N-acetyl-3-(1-carboxyvinyl)-D-glucosamine <=> UDP-N-acetylmuramate. UDP-N-acetylmuramate + NAD+ <=> UDP-N-acetyl-3-(1-carboxyvinyl)-D-glucosamine + NADH + H+ (R03191, EC 1.3.1.98). Catalysed by UDP-N-acetylmuramate dehydrogenase: murB (SSUBM407_1084). Alternatively: UDP-N-acetylmuramate + NADP+ <=> UDP-N-acetyl-3-(1-carboxyvinyl)-D-glucosamine + NADPH + H+ (R03192, EC 1.3.1.98). Catalysed by UDP-N-acetylmuramate dehydrogenase: murB.

Pyrimidine deoxyribonucleotide biosynthesis, UDP => dTTP (module M00938, complete in this genome):
1. UDP <=> dUDP. Reaction R02018 (SSUBM407_0742, SSUBM407_0740), as in step 7 of module M00053.
2. dUDP <=> dUTP. Reaction R02331 (ndk), as in step 8 of module M00053.
3. dUTP <=> dUMP. dUTP + H2O <=> dUMP + Diphosphate (R02100, EC 3.6.1.23). Catalysed by dUTP diphosphatase: SSUBM407_1893.
4. dUMP <=> dTMP. dUMP + 5,10-Methylenetetrahydrofolate <=> Dihydrofolate + dTMP (R02101, EC 2.1.1.45). Catalysed by thymidylate synthase: thyA (SSUBM407_1057).
5. dTMP <=> dTDP. ATP + dTMP <=> ADP + dTDP (R02094, EC 2.7.4.9). Catalysed by dTMP kinase: tmk (SSUBM407_1207).
6. dTDP <=> dTTP. ATP + dTDP <=> ADP + dTTP (R02093, EC 2.7.4.6). Catalysed by nucleoside-diphosphate kinase: ndk.

Guanine ribonucleotide biosynthesis, IMP => GDP,GTP (module M00050, complete in this genome):
1. IMP <=> Xanthosine 5'-phosphate. IMP + NAD+ + H2O <=> Xanthosine 5'-phosphate + NADH + H+ (R01130, EC 1.1.1.205). Catalysed by IMP dehydrogenase: guaB (SSUBM407_2025).
2. Xanthosine 5'-phosphate <=> GMP. ATP + Xanthosine 5'-phosphate + Ammonia <=> AMP + Diphosphate + GMP (R01230, EC 6.3.5.2). Catalysed by GMP synthase (glutamine-hydrolysing): guaA (SSUBM407_1031). Alternatively: ATP + Xanthosine 5'-phosphate + L-Glutamine + H2O <=> AMP + Diphosphate + GMP + L-Glutamate (R01231, EC 6.3.5.2). Catalysed by GMP synthase (glutamine-hydrolysing): guaA.
3. GMP <=> GDP. ATP + GMP <=> ADP + GDP (R00332, EC 2.7.4.8). Catalysed by guanylate kinase: gmk (SSUBM407_0367).
4. GDP <=> GTP. ATP + GDP <=> ADP + GTP (R00330, EC 2.7.4.6). Catalysed by nucleoside-diphosphate kinase: ndk.

Pyrimidine ribonucleotide biosynthesis, UMP => UDP/UTP,CDP/CTP (module M00052, complete in this genome):
1. UMP <=> UDP. ATP + UMP <=> ADP + UDP (R00158, EC 2.7.4.22). Catalysed by uridylate kinase: pyrH (SSUBM407_0629).
2. UDP <=> UTP. ATP + UDP <=> ADP + UTP (R00156, EC 2.7.4.6). Catalysed by nucleoside-diphosphate kinase: ndk.
3. UTP <=> CTP. ATP + UTP + Ammonia <=> ADP + Orthophosphate + CTP (R00571, EC 6.3.4.2). Catalysed by CTP synthase: pyrG (SSUBM407_0301). Alternatively: ATP + UTP + L-Glutamine + H2O <=> ADP + Orthophosphate + CTP + L-Glutamate (R00573, EC 6.3.4.2). Catalysed by CTP synthase: pyrG.
4. CTP <=> CDP. ATP + CDP <=> ADP + CTP (R00570, EC 2.7.4.6). Catalysed by nucleoside-diphosphate kinase: ndk.
